One subsystem of EMBL GEMs Senegalimassilia anaerobia JC110 type strain JC110, a genome-scale metabolic model of Senegalimassilia anaerobia JC110 type strain JC110: 12 reactions and 7 genes.
The model file names no subsystems; reactions are grouped by the subsystem or pathway that their identifiers have in BiGG, VMH, KEGG or MetaCyc, so a group may be only a fragment of its pathway.

reaction | equation | compartment | EC | gene rule | PMID
Homoserine O trans acetylase | Acetyl-CoA + L-Homoserine <-> CoA + O Acetyl L homoserine | cytosol | 2.3.1.31 | metA [WP_042432560_1] or SFHG_RS01955 [WP_042432736_1] | -
O acetylhomoserine  thiol  lyase | Hydrogen sulfide + O Acetyl L homoserine -> Acetate + H+ + L-Homocysteine | cytosol | 2.5.1.49 | SFHG_RS01955 [WP_042432736_1] or SFHG_RS08205 [WP_042436083_1] | -
Methionine synthase | 5-Methyltetrahydrofolate + L-Homocysteine -> H+ + L-Methionine + 5,6,7,8-Tetrahydrofolate | cytosol | 2.1.1.13 | SFHG_RS03350 [WP_081468921_1] | -
Methionine adenosyltransferase | ATP + H2O + L-Methionine -> S-Adenosyl-L-methionine + Phosphate + Diphosphate | cytosol | 2.5.1.6 | metK [WP_042433795_1] | -
Cytosine 5 methyltransferase | S-Adenosyl-L-methionine + Cytosine <-> S-Adenosyl-L-homocysteine + H+ + 5-Methylcytosine | cytosol | 2.1.1.37 | - | -
S-adenosylhomocysteine nucleosidase | S-Adenosyl-L-homocysteine + H2O -> Adenine + S-Ribosyl-L-homocysteine | cytosol | 3.2.2.9 | WP_042433656.1 | -
S-ribosylhomocysteine cleavage enzyme | S-Ribosyl-L-homocysteine -> 4,5-dihydroxy-2,3-pentanedione + L-Homocysteine | cytosol | 4.4.1.21 | SFHG_RS02510 [WP_042432983_1] | -
4,5-dihydroxy-2,3-pentanedione cyclization (spontaneous) | 4,5-dihydroxy-2,3-pentanedione -> H2O + 4-hydroxy-5-methyl-3(2H)-furanone | cytosol | - | none (spontaneous) | -
Homoserine O-succinyltransferase | L-Homoserine + Succinyl-CoA -> CoA + O-Succinyl-L-homoserine | cytosol | 2.3.1.46 | metA [WP_042432560_1] | -
O-succinylhomoserine lyase (L-cysteine) | L-Cysteine + O-Succinyl-L-homoserine -> L-Cystathionine + H+ + Succinate | cytosol | 2.5.1.48 | SFHG_RS01955 [WP_042432736_1] | -
Cystathionine b-lyase | L-Cystathionine + H2O -> L-Homocysteine + Ammonium + Pyruvate | cytosol | 4.4.1.8 | - | -
O-succinylhomoserine lyase (H2S) | Hydrogen sulfide + O-Succinyl-L-homoserine -> H+ + L-Homocysteine + Succinate | cytosol | 2.5.1.48 | SFHG_RS01955 [WP_042432736_1] | -

Subsystem: Methionine Metabolism